Carnitine shuttle in Homo sapiens
Subsystem of iHBEC (MSBIDynamics/HMPV-Host-VBOF), a genome-scale metabolic model of Homo sapiens. It holds 81 reactions and 6 genes.
The model file names no subsystems; reactions are grouped by the subsystem or pathway that their identifiers have in BiGG, VMH, KEGG or MetaCyc, so a group may be only a fragment of its pathway.

1. Carnitine O-palmitoyltransferase (ADRNCPT1)
   Adrenyl coenzyme A + L-Carnitine => Adrenyl carnitine + CoA  (cytosol)
   Genes: CPT1A or CPT1B or CPT1B or CPT1B or CPT1B or CPT1C
   MetaNetX MNXR95486

2. Transport into the mitochondria (carnitine) (ADRNCRNt)
   Adrenyl carnitine [cytosol] => Adrenyl carnitine [mitochondria]
   Genes: SLC25A20 or SLC25A20
   MetaNetX MNXR95487

3. Carnitine transferase (ADRNCPT2)
   Adrenyl carnitine + CoA => Adrenyl coenzyme A + L-Carnitine  (mitochondria)
   Genes: CPT2
   MetaNetX MNXR95486

4. Carnitine O-aceyltransferase, mitochondrial (CSNAT2m)
   CoA + Propionyl-carnitine <=> L-Carnitine + Propanoyl-CoA  (mitochondria)
   Genes: CRAT
   MetaNetX MNXR96409

5. Carnitine transferase (ARACHCPT1)
   Arachidyl coenzyme A + L-Carnitine => Arachidyl carnitine + CoA  (cytosol)
   Genes: CPT1C or CPT1B or CPT1B or CPT1B or CPT1A or CPT1B
   MetaNetX MNXR95915

6. Transport into the mitochondria (carnitine) (ARACHCRNt)
   Arachidyl carnitine [cytosol] => Arachidyl carnitine [mitochondria]
   Genes: SLC25A20
   MetaNetX MNXR95916

7. Carnitine transferase (ARACHCPT2)
   Arachidyl carnitine + CoA => Arachidyl coenzyme A + L-Carnitine  (mitochondria)
   Genes: CPT2
   MetaNetX MNXR95915

8. Carnitine O-palmitoyltransferase (DLNLCGCPT1)
   L-Carnitine + Dihomo-gamma-linolenyl coenzyme A => CoA + Dihomo-gamma-linolenyl carnitine  (cytosol)
   Genes: CPT1B or CPT1A or CPT1C or CPT1B or CPT1B or CPT1B
   MetaNetX MNXR97502

9. Transport into the mitochondria (carnitine) (DLNLCGCRNt)
   Dihomo-gamma-linolenyl carnitine [cytosol] => Dihomo-gamma-linolenyl carnitine [mitochondria]
   Genes: SLC25A20
   MetaNetX MNXR97503

10. Carnitine transferase (DLNLCGCPT2)
   CoA + Dihomo-gamma-linolenyl carnitine => L-Carnitine + Dihomo-gamma-linolenyl coenzyme A  (mitochondria)
   Genes: CPT2
   MetaNetX MNXR97502

11. Carnitine O-palmitoyltransferase (C160CPT1), EC 2.3.1.21
   L-Carnitine + Palmitoyl-CoA (n-C16:0CoA) => CoA + L-Palmitoylcarnitine  (cytosol)
   Genes: CPT1B or CPT1A or CPT1B or CPT1C or CPT1B or CPT1B
   MetaNetX MNXR96384

12. C160 transport into the mitochondria (C160CRNt)
   L-Palmitoylcarnitine [cytosol] => L-Palmitoylcarnitine [mitochondria]
   Genes: SLC25A20
   MetaNetX MNXR96385

13. C160 transport into the mitochondria (C160CPT2), EC 2.3.1.21
   CoA + L-Palmitoylcarnitine => L-Carnitine + Palmitoyl-CoA (n-C16:0CoA)  (mitochondria)
   Genes: CPT2
   MetaNetX MNXR96384

14. Carnitine O-palmitoyltransferase (C161CPT1)
   L-Carnitine + Hexadecenoyl-CoA (n-C16:1CoA) => CoA + Hexadecenoyl carnitine  (cytosol)
   Genes: CPT1C or CPT1B or CPT1B or CPT1B or CPT1A or CPT1B
   MetaNetX MNXR96387

15. C161 transport into the mitochondria (C161CRNt)
   Hexadecenoyl carnitine [cytosol] => Hexadecenoyl carnitine [mitochondria]
   Genes: SLC25A20
   MetaNetX MNXR96390

16. C161 transport into the mitochondria (C161CPT2)
   CoA + Hexadecenoyl carnitine => L-Carnitine + Hexadecenoyl-CoA (n-C16:1CoA)  (mitochondria)
   Genes: CPT2
   MetaNetX MNXR96387

17. Carnitine O-palmitoyltransferase (C161CPT12)
   L-Carnitine + Trans-Hexadec-2-enoyl-CoA => CoA + Trans-Hexadec-2-enoyl carnitine  (cytosol)
   Genes: CPT1B or CPT1A or CPT1C or CPT1B or CPT1B or CPT1B
   MetaNetX MNXR96388

18. C161 transport into the mitochondria (C161CRN2t)
   Trans-Hexadec-2-enoyl carnitine [cytosol] => Trans-Hexadec-2-enoyl carnitine [mitochondria]
   Genes: SLC25A20
   MetaNetX MNXR96389

19. C161 transport into the mitochondria (C161CPT22)
   CoA + Trans-Hexadec-2-enoyl carnitine => L-Carnitine + Trans-Hexadec-2-enoyl-CoA  (mitochondria)
   Genes: CPT2
   MetaNetX MNXR96388

20. Carnitine O-stearoyl transferase (C180CPT1)
   L-Carnitine + Stearoyl-CoA (n-C18:0CoA) => CoA + Stearoylcarnitine  (cytosol)
   Genes: CPT1A or CPT1C or CPT1B or CPT1B or CPT1B or CPT1B
   MetaNetX MNXR96393

21. C180 transport into the mitochondria (C180CRNt)
   Stearoylcarnitine [cytosol] => Stearoylcarnitine [mitochondria]
   Genes: SLC25A20
   MetaNetX MNXR96394

22. Carnitine O-stearoyl transferase (C180CPT2)
   CoA + Stearoylcarnitine => L-Carnitine + Stearoyl-CoA (n-C18:0CoA)  (mitochondria)
   Genes: CPT2
   MetaNetX MNXR96393

23. Carnitine octadecenoyl transferase (C181CPT1)
   L-Carnitine + Octadecenoyl-CoA (n-C18:1CoA) => CoA + Octadecenoyl carnitine  (cytosol)
   Genes: CPT1A or CPT1B or CPT1B or CPT1C or CPT1B or CPT1B
   MetaNetX MNXR96396

24. C181 transport into the mitochondria (C181CRNt)
   Octadecenoyl carnitine [cytosol] => Octadecenoyl carnitine [mitochondria]
   Genes: SLC25A20
   MetaNetX MNXR96397

25. Carnitine octadecenoyl transferase (C181CPT2)
   CoA + Octadecenoyl carnitine => L-Carnitine + Octadecenoyl-CoA (n-C18:1CoA)  (mitochondria)
   Genes: CPT2
   MetaNetX MNXR96396

26. Carnitine C20:4 transferase (C204CPT1)
   C20:4-CoA + L-Carnitine => C20:4 carnitine + CoA  (cytosol)
   Genes: CPT1B or CPT1B or CPT1C or CPT1B or CPT1A or CPT1B
   MetaNetX MNXR96400

27. Arachidonic acid transport into the mitochondria (C204CRNt)
   C20:4 carnitine [cytosol] => C20:4 carnitine [mitochondria]
   Genes: SLC25A20
   MetaNetX MNXR96401

28. Arachidonic acid transport into the mitochondria (C204CPT2)
   C20:4 carnitine + CoA => C20:4-CoA + L-Carnitine  (mitochondria)
   Genes: CPT2
   MetaNetX MNXR96400

29. Carnitine C22:6 transferase (C226CPT1)
   Cervonyl coenzyme A + L-Carnitine => Cervonyl carnitine + CoA  (cytosol)
   Genes: CPT1B or CPT1A or CPT1B or CPT1B or CPT1B or CPT1C
   MetaNetX MNXR96403

30. C226 transport into the mitochondria (C226CRNt)
   Cervonyl carnitine [cytosol] => Cervonyl carnitine [mitochondria]
   MetaNetX MNXR96404

31. C226 transport into the mitochondria (C226CPT2)
   Cervonyl carnitine + CoA => Cervonyl coenzyme A + L-Carnitine  (mitochondria)
   Genes: CPT2
   MetaNetX MNXR96403

32. Carnitine O-aceyltransferase, peroxisomal (CSNAT3x)
   L-Carnitine + Propanoyl-CoA <=> CoA + Propionyl-carnitine  (peroxisome/glyoxysome)
   Genes: CRAT
   MetaNetX MNXR96409

33. Carnitine O-palmitoyltransferase (DCSPTN1CPT1)
   L-Carnitine + Docosa-4,7,10,13,16-pentaenoyl coenzyme A => CoA + Docosa-4,7,10,13,16-pentaenoyl carnitine  (cytosol)
   Genes: CPT1A or CPT1B or CPT1B or CPT1B or CPT1B or CPT1C
   MetaNetX MNXR97196

34. Transport into the mitochondria (carnitine) (DCSPTN1CRNt)
   Docosa-4,7,10,13,16-pentaenoyl carnitine [cytosol] => Docosa-4,7,10,13,16-pentaenoyl carnitine [mitochondria]
   Genes: SLC25A20
   MetaNetX MNXR97197

35. Carnitine transferase (DCSPTN1CPT2)
   CoA + Docosa-4,7,10,13,16-pentaenoyl carnitine => L-Carnitine + Docosa-4,7,10,13,16-pentaenoyl coenzyme A  (mitochondria)
   Genes: CPT2
   MetaNetX MNXR97196

36. Carnitine O-palmitoyltransferase (EICOSTETCPT1)
   L-Carnitine + Eicosatetranoyl coenzyme A => CoA + Eicosatetranoyl carnitine  (cytosol)
   Genes: CPT1A or CPT1B or CPT1B or CPT1C or CPT1B or CPT1B
   MetaNetX MNXR97910

37. Transport into the mitochondria (carnitine) (EICOSTETCRNt)
   Eicosatetranoyl carnitine [cytosol] => Eicosatetranoyl carnitine [mitochondria]
   Genes: SLC25A20
   MetaNetX MNXR97911

38. Carnitine transferase (EICOSTETCPT2)
   CoA + Eicosatetranoyl carnitine => L-Carnitine + Eicosatetranoyl coenzyme A  (mitochondria)
   Genes: CPT2
   MetaNetX MNXR97910

39. Carnitine O-palmitoyltransferase (ELAIDCPT1)
   L-Carnitine + Trans-Octadec-2-enoyl-CoA => CoA + Elaidic carnitine  (cytosol)
   Genes: CPT1A or CPT1B or CPT1B or CPT1C or CPT1B or CPT1B
   MetaNetX MNXR97913

40. Transport into the mitochondria (carnitine) (ELAIDCRNt)
   Elaidic carnitine [cytosol] => Elaidic carnitine [mitochondria]
   Genes: SLC25A20
   MetaNetX MNXR97914

41. Carnitine transferase (ELAIDCPT2)
   CoA + Elaidic carnitine => L-Carnitine + Trans-Octadec-2-enoyl-CoA  (mitochondria)
   Genes: CPT2
   MetaNetX MNXR97913

42. Carnitine fatty-acyl transferase (HPDCACRNCPT1)
   L-Carnitine + Heptadecanoyl coa => CoA + Heptadecanoyl carnitine  (cytosol)
   Genes: CPT1B or CPT1B or CPT1A or CPT1B or CPT1C
   MetaNetX MNXR100686

43. Heptadecanoate transport into the mitochondria (HPDCACRNt)
   Heptadecanoyl carnitine [cytosol] => Heptadecanoyl carnitine [mitochondria]
   Genes: SLC25A20
   MetaNetX MNXR100687

44. Heptadecanoate transport into the mitochondria (HPDCACRNCPT2)
   CoA + Heptadecanoyl carnitine => L-Carnitine + Heptadecanoyl coa  (mitochondria)
   Genes: CPT2
   MetaNetX MNXR100686

45. Carnitine O-palmitoyltransferase (LNELDCCPT1)
   L-Carnitine + Linoelaidyl coenzyme A => CoA + Linoelaidyl carnitine  (cytosol)
   Genes: CPT1B or CPT1B or CPT1B or CPT1C or CPT1A or CPT1B
   MetaNetX MNXR101101

46. Transport into the mitochondria (carnitine) (LNELDCCRNt)
   Linoelaidyl carnitine [cytosol] => Linoelaidyl carnitine [mitochondria]
   Genes: SLC25A20
   MetaNetX MNXR101102

47. Carnitine transferase (LNELDCCPT2)
   CoA + Linoelaidyl carnitine => L-Carnitine + Linoelaidyl coenzyme A  (mitochondria)
   Genes: CPT2
   MetaNetX MNXR101101

48. Carnitine O-palmitoyltransferase (LNLCCPT1)
   L-Carnitine + Linoleic coenzyme A => CoA + Linoleyl carnitine  (cytosol)
   Genes: CPT1B or CPT1A or CPT1C or CPT1B or CPT1B or CPT1B
   MetaNetX MNXR101105

49. Transport into the mitochondria (carnitine) (LNLCCRNt)
   Linoleyl carnitine [cytosol] => Linoleyl carnitine [mitochondria]
   Genes: SLC25A20
   MetaNetX MNXR101106

50. Carnitine transferase (LNLCCPT2)
   CoA + Linoleyl carnitine => L-Carnitine + Linoleic coenzyme A  (mitochondria)
   Genes: CPT2
   MetaNetX MNXR101105

51. Carnitine O-palmitoyltransferase (LNLNCACPT1)
   L-Carnitine + Alpha-Linolenoyl-CoA => CoA + Alpha-linolenyl carnitine  (cytosol)
   Genes: CPT1B or CPT1B or CPT1B or CPT1C or CPT1B or CPT1A
   MetaNetX MNXR101108

52. Transport into the mitochondria (carnitine) (LNLNCACRNt)
   Alpha-linolenyl carnitine [cytosol] => Alpha-linolenyl carnitine [mitochondria]
   Genes: SLC25A20
   MetaNetX MNXR101109

53. Carnitine transferase (LNLNCACPT2)
   CoA + Alpha-linolenyl carnitine => L-Carnitine + Alpha-Linolenoyl-CoA  (mitochondria)
   Genes: CPT2
   MetaNetX MNXR101108

54. Carnitine O-palmitoyltransferase (LNLNCGCPT1)
   L-Carnitine + Gamma-linolenoyl-CoA => CoA + Gamma-linolenyl carnitine  (cytosol)
   Genes: CPT1B or CPT1A or CPT1C or CPT1B or CPT1B or CPT1B
   MetaNetX MNXR101112

55. Transport into the mitochondria (carnitine) (LNLNCGCRNt)
   Gamma-linolenyl carnitine [cytosol] => Gamma-linolenyl carnitine [mitochondria]
   Genes: SLC25A20
   MetaNetX MNXR101113

56. Carnitine transferase (LNLNCGCPT2)
   CoA + Gamma-linolenyl carnitine => L-Carnitine + Gamma-linolenoyl-CoA  (mitochondria)
   Genes: CPT2
   MetaNetX MNXR101112

57. Transport into the mitochondria from cytosol (carnitine) (PCRNtm)
   Propionyl-carnitine [cytosol] => Propionyl-carnitine [mitochondria]
   Genes: SLC25A20
   MetaNetX MNXR102418

58. Carnitine fatty-acyl transferase (PTDCACRNCPT1)
   L-Carnitine + Pentadecanoyl Coenzyme A => CoA + Pendtadenoyl carnitine  (cytosol)
   Genes: CPT1B or CPT1C or CPT1B or CPT1B or CPT1B or CPT1A
   MetaNetX MNXR103323

59. Pentadecanoate transport into the mitochondria (PTDCACRNt)
   Pendtadenoyl carnitine [cytosol] => Pendtadenoyl carnitine [mitochondria]
   Genes: SLC25A20
   MetaNetX MNXR103324

60. Pentadecanoate transport into the mitochondria (PTDCACRNCPT2)
   CoA + Pendtadenoyl carnitine => L-Carnitine + Pentadecanoyl Coenzyme A  (mitochondria)
   Genes: CPT2
   MetaNetX MNXR103323

61. Carnitine fatty-acyl transferase (RTOTALCRNCPT1)
   Rtotalcoa c + L-Carnitine => Rtotalcrn c + CoA  (cytosol)
   Genes: CPT1A or CPT1B or CPT1B or CPT1B or CPT1C or CPT1B
   MetaNetX MNXR138812

62. R group transport into the mitochondria (RTOTALCRNt)
   Rtotalcrn c [cytosol] => Rtotalcrn c [mitochondria]
   Genes: SLC25A20
   MetaNetX MNXR138813

63. R group transport into the mitochondria (RTOTALCRNCPT2)
   Rtotalcrn c + CoA => Rtotalcoa c + L-Carnitine  (mitochondria)
   Genes: CPT2
   MetaNetX MNXR138812

64. Carnitine fatty-acyl transferase (RTOTAL2CRNCPT1)
   Rtotal2coa c + L-Carnitine => Rtotal2crn c + CoA  (cytosol)
   Genes: CPT1B or CPT1C or CPT1A or CPT1B or CPT1B or CPT1B
   MetaNetX MNXR138812

65. R group transport into the mitochondria (RTOTAL2CRNt)
   Rtotal2crn c [cytosol] => Rtotal2crn c [mitochondria]
   Genes: SLC25A20
   MetaNetX MNXR138813

66. R group transport into the mitochondria (RTOTAL2CRNCPT2)
   Rtotal2crn c + CoA => Rtotal2coa c + L-Carnitine  (mitochondria)
   Genes: CPT2
   MetaNetX MNXR138812

67. Carnitine fatty-acyl transferase (RTOTAL3CRNCPT1)
   Rtotal3coa c + L-Carnitine => Rtotal3crn c + CoA  (cytosol)
   Genes: CPT1B or CPT1A or CPT1B or CPT1B or CPT1B or CPT1C
   MetaNetX MNXR138812

68. R group transport into the mitochondria (RTOTAL3CRNt)
   Rtotal3crn c [cytosol] => Rtotal3crn c [mitochondria]
   Genes: SLC25A20
   MetaNetX MNXR138813

69. R group transport into the mitochondria (RTOTAL3CRNCPT2)
   Rtotal3crn c + CoA => Rtotal3coa c + L-Carnitine  (mitochondria)
   Genes: CPT2
   MetaNetX MNXR138812

70. Carnitine O-palmitoyltransferase (STRDNCCPT1)
   L-Carnitine + Stearidonyl coenzyme A => CoA + Stearidonyl carnitine  (cytosol)
   Genes: CPT1A or CPT1B or CPT1B or CPT1B or CPT1B or CPT1C
   MetaNetX MNXR104602

71. Transport into the mitochondria (carnitine) (STRDNCCRNt)
   Stearidonyl carnitine [cytosol] => Stearidonyl carnitine [mitochondria]
   Genes: SLC25A20
   MetaNetX MNXR104603

72. Carnitine transferase (STRDNCCPT2)
   CoA + Stearidonyl carnitine => L-Carnitine + Stearidonyl coenzyme A  (mitochondria)
   Genes: CPT2
   MetaNetX MNXR104602

73. Carnitine O-palmitoyltransferase (TTDCPT1)
   L-Carnitine + Tetradecanoyl-CoA (n-C14:0CoA) => CoA + Tetradecanoyl carnitine  (cytosol)
   Genes: CPT1B or CPT1B or CPT1B or CPT1B or CPT1A or CPT1C
   Rhea 44835, 44832; MetaNetX MNXR128236

74. Transport into the mitochondria (carnitine) (TTDCRNt)
   Tetradecanoyl carnitine [cytosol] => Tetradecanoyl carnitine [mitochondria]
   Genes: SLC25A20
   MetaNetX MNXR138848

75. Carnitine transferase (TTDCPT2)
   CoA + Tetradecanoyl carnitine => L-Carnitine + Tetradecanoyl-CoA (n-C14:0CoA)  (mitochondria)
   Genes: CPT2
   Rhea 44835, 44832; MetaNetX MNXR128236

76. Carnitine O-palmitoyltransferase (VACCCPT1)
   L-Carnitine + Vaccenyl coenzyme A => CoA + Vaccenyl carnitine  (cytosol)
   Genes: CPT1B or CPT1B or CPT1C or CPT1B or CPT1B or CPT1A
   MetaNetX MNXR105178

77. Transport into the mitochondria (carnitine) (VACCCRNt)
   Vaccenyl carnitine [cytosol] => Vaccenyl carnitine [mitochondria]
   Genes: SLC25A20
   MetaNetX MNXR105179

78. Carnitine transferase (VACCCPT2)
   CoA + Vaccenyl carnitine => L-Carnitine + Vaccenyl coenzyme A  (mitochondria)
   Genes: CPT2
   MetaNetX MNXR105178

79. Carnitine O-palmitoyltransferase (TMNDNCCPT1)
   L-Carnitine + Timnodonyl coenzyme A => CoA + Timnodonyl carnitine  (cytosol)
   Genes: CPT1A or CPT1B or CPT1B or CPT1B or CPT1C or CPT1B
   MetaNetX MNXR104903

80. Transport into the mitochondria (carnitine) (TMNDNCCRNt)
   Timnodonyl carnitine [cytosol] => Timnodonyl carnitine [mitochondria]
   Genes: SLC25A20
   MetaNetX MNXR104904

81. Carnitine transferase (TMNDNCCPT2)
   CoA + Timnodonyl carnitine => L-Carnitine + Timnodonyl coenzyme A  (mitochondria)
   Genes: CPT2
   MetaNetX MNXR104903

Genes: CPT1A, CPT1B, CPT1C, CPT2, SLC25A20, CRAT